Cardiolipin Biosynthesis CL(16:1(9Z)/22:6(4Z,7Z,10Z,13Z,16Z,19Z)/20:2(11Z,14Z)/18:4(6Z,9Z,12Z,15Z)) (SMP0211754)

Organism: Homo sapiens
Category: Metabolite Pathway / Metabolic

Description
Cardiolipin (CL) is an important component of the inner mitochondrial membrane where it constitutes about 20% of the total lipid composition. It is essential for the optimal function of numerous enzymes that are involved in mitochondrial energy metabolism (Wikipedia). Cardiolipin biosynthesis occurs mainly in the mitochondria, but there also exists an alternative synthesis route for CDP-diacylglycerol that takes place in the endoplasmic reticulum. This second route may supplement this pathway. All membrane-localized enzymes are coloured dark green in the image. First, dihydroxyacetone phosphate (or glycerone phosphate) from glycolysis is used by the cytosolic enzyme glycerol-3-phosphate dehydrogenase [NAD(+)] to synthesize sn-glycerol 3-phosphate. Second, the mitochondrial outer membrane enzyme glycerol-3-phosphate acyltransferase esterifies an acyl-group to the sn-1 position of sn-glycerol 3-phosphate to form 1-acyl-sn-glycerol 3-phosphate (lysophosphatidic acid or LPA). Third, the enzyme 1-acyl-sn-glycerol-3-phosphate acyltransferase converts LPA into phosphatidic acid (PA or 1,2-diacyl-sn-glycerol 3-phosphate) by esterifying an acyl-group to the sn-2 position of the glycerol backbone. PA is then transferred to the inner mitochondrial membrane to continue cardiolipin synthesis. Fourth, magnesium-dependent phosphatidate cytidylyltransferase catalyzes the conversion of PA into CDP-diacylglycerol. Fifth, CDP-diacylglycerol--glycerol-3-phosphate 3-phosphatidyltransferase synthesizes phosphatidylglycerophosphate (PGP). Sixth, phosphatidylglycerophosphatase and protein-tyrosine phosphatase dephosphorylates PGP to form phosphatidylglycerol (PG). Last, cardiolipin synthase catalyzes the synthesis of cardiolipin by transferring a phosphatidyl group from a second CDP-diacylglycerol to PG. It requires a divalent metal cation cofactor.

Reactions among these elements
1. Dihydroxyacetone phosphate + NADH => Glycerol 3-phosphate + NAD; catalyst: Glycerol-3-phosphate dehydrogenase [NAD(+)], cytoplasmic (GPD1)
2. LysoPA(16:1(9Z)/0:0) + Docosahexaenoyl-CoA => PA(16:1(9Z)/22:6(4Z,7Z,10Z,13Z,16Z,19Z)) + Coenzyme A; catalyst: 1-Acyl-sn-glycerol-3-phosphate acyltransferase epsilon (AGPAT5)
3. Cytidine triphosphate + PA(16:1(9Z)/22:6(4Z,7Z,10Z,13Z,16Z,19Z)) => Pyrophosphate + CDP-DG(16:1(9Z)/22:6(4Z,7Z,10Z,13Z,16Z,19Z)); catalyst: Phosphatidate cytidylyltransferase 2 (CDS2)
4. CDP-DG(16:1(9Z)/22:6(4Z,7Z,10Z,13Z,16Z,19Z)) + Glycerol 3-phosphate => PGP(16:1(9Z)/22:6(4Z,7Z,10Z,13Z,16Z,19Z)) + Cytidine monophosphate; catalyst: CDP-diacylglycerol--glycerol-3-phosphate 3-phosphatidyltransferase, mitochondrial (PGS1)

Proteins
Glycerol-3-phosphate dehydrogenase [NAD(+)], cytoplasmic (GPD1, P21695); 1-Acyl-sn-glycerol-3-phosphate acyltransferase epsilon (AGPAT5, Q9NUQ2); Phosphatidate cytidylyltransferase 2 (CDS2, O95674); CDP-diacylglycerol--glycerol-3-phosphate 3-phosphatidyltransferase, mitochondrial (PGS1, Q32NB8); Phosphatidylglycerophosphatase and protein-tyrosine phosphatase 1 (PTPMT1, Q8WUK0); Cardiolipin synthase (CRLS1, Q9UJA2); Glycerol-3-phosphate acyltransferase

Genes in the diagram
GPAM

Metabolites
CDP-DG(16:1(9Z)/22:6(4Z,7Z,10Z,13Z,16Z,19Z)); Coenzyme A; Cytidine monophosphate; Cytidine triphosphate; Dihydroxyacetone phosphate; Docosahexaenoyl-CoA; Glycerol 3-phosphate; Hydrogen Ion; LysoPA(16:1(9Z)/0:0); NAD; NADH; PA(16:1(9Z)/22:6(4Z,7Z,10Z,13Z,16Z,19Z)); PG(16:0/16:0); PGP(16:1(9Z)/22:6(4Z,7Z,10Z,13Z,16Z,19Z)); Phosphate; Pyrophosphate; Water

References
PMID 16678169, PMID 21173190, PMID 22409430, PMID 18238778, PMID 16460752, PMID 24549054, PMID 7772607, PMID 14702039, PMID 17974005